Cardiolipin Biosynthesis CL(12:0/16:1(9Z)/16:1(9Z)/24:1(11Z)) (PW007435)

Organism: Saccharomyces cerevisiae S288C
Source: YMDB

Proteins
Probable 1-acyl-sn-glycerol-3-phosphate acyltransferase (SLC1, YDL052C, P33333); Glycerol-3-phosphate O-acyltransferase 1 (GPT1, YBL011W, P32784); Glycerol-3-phosphate O-acyltransferase 2 (GPT2, YKR067W, P36148); Lysophospholipid acyltransferase (ALE1, YOR175C, Q08548); CDP-diacylglycerol--glycerol-3-phosphate 3-phosphatidyltransferase (PGS1, YCL004W, P25578); Phosphatidate cytidylyltransferase (CDS1, YBR029C, P38221); Cardiolipin synthase (CRD1, YDL142C, Q07560); Lipase 5 (TGL5, YOR081C, Q12043); Lipase 4 (TGL4, YKR089C, P36165); Phosphatidylglycerophosphatase GEP4, mitochondrial (GEP4, YHR100C, P38812); Taz1p (N1NWI7); Cld1p (N1P9W4); Mitochondrial distribution and morphology protein 35 (MDM35, YKL053C-A, O60200); Mitochondrial distribution and morphology protein 10 (MDM10, YAL010C, P18409); Maintenance of mitochondrial morphology protein 1 (MMM1, YLL006W, P41800); Mitochondrial distribution and morphology protein 34 (MDM34, YGL219C, P53083); Phosphatidate cytidylyltransferase, mitochondrial (TAM41, YGR046W, P53230); Protein UPS1, mitochondrial (UPS1, YLR193C, Q05776); Lysophosphatidic acid:oleoyl-CoA acyltransferase 1 (LOA1, YPR139C, Q06508); Mitochondrial distribution and morphology protein 12 (MDM12, YOL009C, Q92328)

Metabolites
Coenzyme A; Glycerol 3-phosphate; Pyrophosphate; LPA(16:0/0:0); Cytidine triphosphate; Palmityl-CoA; Dihydroxyacetone phosphate; Cytidine monophosphate; NADPH; NADP; hexadec-2-enoyl-CoA; palmitoyl-CoA; hydron; water; phosphate; PA(12:0/16:1(9Z)); PA(16:0/16:1(9Z)); CL(12:0/16:1(9Z)/16:1(9Z)/24:1(11Z)); 1-MLCL(0:0/12:0/16:1(9Z)/16:1(9Z)); 2-MLCL(12:0/16:1(9Z)/16:1(9Z)/0:0); CDP-DG(12:0/16:1(9Z)); CDP-DG(16:1(9Z)/24:1(11Z)); PGP(16:0/16:0); PG(16:0/16:0); Glycerone phosphate

Reactions of these enzymes among the pathway's metabolites
1. PA(12:0/16:1(9Z)) + Hydrogen Ion + Cytidine triphosphate => Pyrophosphate + CDP-DG(12:0/16:1(9Z)); enzyme: Phosphatidate cytidylyltransferase (CDS1), Phosphatidate cytidylyltransferase, mitochondrial (TAM41)
2. CDP-DG(12:0/16:1(9Z)) + Glycerol 3-phosphate => PGP(16:0/16:0) + Hydrogen Ion + Cytidine monophosphate; enzyme: CDP-diacylglycerol--glycerol-3-phosphate 3-phosphatidyltransferase (PGS1)
3. PGP(16:0/16:0) + water => phosphate + PG(16:0/16:0); enzyme: Phosphatidylglycerophosphatase GEP4, mitochondrial (GEP4)
4. PG(16:0/16:0) + CDP-DG(16:1(9Z)/24:1(11Z)) => Cytidine monophosphate + Hydrogen Ion + CL(12:0/16:1(9Z)/16:1(9Z)/24:1(11Z)); enzyme: Cardiolipin synthase (CRD1)
5. CL(12:0/16:1(9Z)/16:1(9Z)/24:1(11Z)) => 1-MLCL(0:0/12:0/16:1(9Z)/16:1(9Z)); enzyme: Cld1p (N1P9W4)
6. 2-MLCL(12:0/16:1(9Z)/16:1(9Z)/0:0) => CL(12:0/16:1(9Z)/16:1(9Z)/24:1(11Z)); enzyme: Taz1p (N1NWI7)